One subsystem of Lactobacillus coryniformis subsp. coryniformis strain CRL 1001 (Tjmoutinho/Lactobacillus), a genome-scale metabolic model of Loigolactobacillus coryniformis: 3 reactions and 3 genes.
The model file names no subsystems; reactions are grouped by the subsystem or pathway that their identifiers have in BiGG, VMH, KEGG or MetaCyc, so a group may be only a fragment of its pathway.

- L-Glutamate <-> D-Glutamate in the cytosol. glutamate racemase (EC 5.1.1.3), encoded by 115541_._4_._peg_._2580 or 115541_._4_._peg_._2313.
- ATP + D-Glutamate + UDP-N-acetylmuramoyl-L-alanine -> ADP + Phosphate + H+ + UDP-N-acetylmuramoyl-L-alanyl-D-glutamate in the cytosol. UDP-N-acetylmuramoyl-L-alanine:D-glutamate ligase(ADP-forming) (EC 6.3.2.9), encoded by 115541_._4_._peg_._2327.
- ATP + L-Alanine + UDP-MurNAc -> ADP + Phosphate + H+ + UDP-N-acetylmuramoyl-L-alanine in the cytosol. UDP-N-acetylmuramate:L-alanine ligase (ADP-forming) (EC 6.3.2.8), no gene assigned.

Genes: 115541_._4_._peg_._2327, 115541_._4_._peg_._2580, 115541_._4_._peg_._2313

Subsystem: D-Glutamine and D-glutamate metabolism